AGORA2 Salmonella enterica subsp enterica serovar Agona str 32 A 00: Cell wall biosynthesis
Organism: Salmonella enterica subsp enterica serovar Agona str 32 A 00
38 reactions and 40 genes.

reaction | equation | compartment | EC | gene rule | PMID
CDPEAS: R07384 | CMP + 2 H+ + Plasmenylethanolamine <=> 1-Alkenyl-2-acylglycerol + CDP-ethanolamine(1-) | cytosol | - | SA32_RS08090 or WP_000964138.1 | -
ETHAAL: Ethanolamine ammonia-lyase | Ethanolamine => Acetaldehyde + Ammonium | cytosol | 4.3.1.7 | (SA32_RS25060 or WP_000769990.1) or (WP_000372344.1 or SA32_RS25055) or (WP_000423763.1 or SA32_RS15600) | -
ETHAP: Ethanolamine phosphorylase | Ethanolamine + phosphate => (2-Aminoethyl)phosphonate + Hydrogen peroxide | cytosol | 4.99.1.- | SA32_RS22580 or SA32_RS16485 | -
G1PACT: glucosamine-1-phosphate N-acetyltransferase | Acetyl-CoA + D-Glucosamine 1-phosphate => N-Acetyl-D-glucosamine 1-phosphate + CoA + H+ | cytosol | 2.3.1.157 | 1265646.3.3324_5_4.peg | -
GLNSP1: glutamine synthetase (uaaAgld) | ATP + Ammonium + Undecaprenyl-diphospho-N-acetylmuramoyl-(N-acetylglucosamine)-L-alanyl-D-glutamyl-L-lysyl-D-alanyl-D-alanine => ADP + H+ + phosphate + Undecaprenyl-diphospho-N-acetylmuramoyl-(N-acetylglucosamine)-L-alanyl-D-glutaminyl-L-lysyl-D-alanyl-D-alanine | cytosol | 6.3.1.2 | SA32_RS18020 | -
HDG3PACT: Hexadecanoyl(palmitoyl)-glycerol-3-phosphate O-acyltransferase | Glycerol 3-phosphate + fa6coa,Iso-C16:0 CoA Isohexadecanoyl-CoA <=> 1-hexadecanoyl-sn-glycerol 3-phosphate + CoA | cytosol | - | (SA32_RS18795 or WP_001272784.1) or (SA32_RS15800 and SA32_RS23610) | -
PGAMT: phosphoglucosamine mutase | D-Glucosamine 1-phosphate <=> D-Glucosamine 6-phosphate | cytosol | 5.4.2.10 | 1265646.3.598_3.peg | -
SGAT: Stearoyl-glycerol-3-phosphate O-acyltransferase | Glycerol 3-phosphate + Stearoyl-CoA (n-C18:0CoA) => 1-octadecanoyl-sn-glycerol 3-phosphate + CoA | cytosol | - | (WP_001272784.1 or SA32_RS18795) or (SA32_RS23610 and SA32_RS15800) | -
TDG3PACT: Tetradecanoyl-CoA(myristoyl)-glycerol-3-phosphate O-acyltransferase | Glycerol 3-phosphate + Tetradecanoyl-CoA (n-C14:0CoA) <=> 1-tetradecanoyl-sn-glycerol 3-phosphate + CoA | cytosol | - | (WP_001272784.1 or SA32_RS18795) or (SA32_RS15800 and SA32_RS23610) | -
TDPAGTA: dTDP-4-amino-4,6-dideoxy-D-glucose transaminase | dTDP-4-dehydro-6-deoxy-alpha-D-glucose(2-) + L-glutamate => 2-Oxoglutarate + dTDP-4-amino-4,6-dideoxy-D-galactose | cytosol | 2.6.1.59 | SA32_RS21645 | -
TDPADGAT: dTDP-4-amino-4,6-dideoxy-D-glucose acetyltransferase | Acetyl-CoA + dTDP-4-amino-4,6-dideoxy-D-galactose => CoA + dTDP-4-acetamido-4,6-dideoxy-D-galactose + H+ | cytosol | 2.3.1.210 | SA32_RS21640 | -
TDPDRE: DTDP-4-Dehydrorhamnose 3, 5-Epimerase | dTDP-4-dehydro-6-deoxy-alpha-D-glucose(2-) => dTDP-4-dehydro-6-deoxy-L-mannose(2-) | cytosol | 5.1.3.13 | SA32_RS16140 or WP_001747576.1 | -
TECA5S140: myristoyl-lipoteichoic acid synthesis (n=24), linked, N-acetylglucosamine substituted | Myristoyllipoteichoic acid (n=24), linked, unsubstituted + 24 UDP-N-acetyl-alpha-D-glucosamine(2-) <=> 24 H+ + Myristoyllipoteichoic acid (n=24), linked, N-acetyl-D-glucosamine + 24 UDP | cytosol | 2.7.8.- | SA32_RS21610 | -
TECA5S160: palmitoyl-lipoteichoic acid synthesis (n=24), linked, N-acetylglucosamine substituted | Palmitoyllipoteichoic acid (n=24), linked, unsubstituted + 24 UDP-N-acetyl-alpha-D-glucosamine(2-) <=> 24 H+ + Palmitoyllipoteichoic acid (n=24), linked, N-acetyl-D-glucosamine + 24 UDP | cytosol | 2.7.8.- | SA32_RS21610 | -
TECA5S180: stearoyl-lipoteichoic acid synthesis (n=24), linked, N-acetylglucosamine substituted | Stearoyllipoteichoic acid (n=24), linked, unsubstituted + 24 UDP-N-acetyl-alpha-D-glucosamine(2-) <=> 24 H+ + Stearoyllipoteichoic acid (n=24), linked, N-acetyl-D-glucosamine + 24 UDP | cytosol | 2.7.8.- | SA32_RS21610 | -
TECA5SAI15: anteisopentadecanoyl-lipoteichoic acid synthesis (n=24), linked, N-acetylglucosamine substituted | Anteisopentadecanoyllipoteichoic acid (n=24), linked, unsubstituted + 24 UDP-N-acetyl-alpha-D-glucosamine(2-) <=> Anteisopentadecanoyllipoteichoic acid (n=24), linked, N-acetyl-D-glucosamine + 24 H+ + 24 UDP | cytosol | 2.7.8.- | SA32_RS21610 | -
TECA5SAI17: anteisoheptadecanoyl-lipoteichoic acid synthesis (n=24), linked, N-acetylglucosamine substituted | Anteisoheptadecanoyllipoteichoic acid (n=24), linked, unsubstituted + 24 UDP-N-acetyl-alpha-D-glucosamine(2-) <=> Anteisoheptadecanoyllipoteichoic acid (n=24), linked, N-acetyl-D-glucosamine + 24 H+ + 24 UDP | cytosol | 2.7.8.- | SA32_RS21610 | -
TECA5SI14: isotetradecanoyl-lipoteichoic acid synthesis (n=24), linked, N-acetylglucosamine substituted | Isotetradecanoyllipoteichoic acid (n=24), linked, unsubstituted + 24 UDP-N-acetyl-alpha-D-glucosamine(2-) <=> 24 H+ + Isotetradecanoyllipoteichoic acid (n=24), linked, N-acetyl-D-glucosamine + 24 UDP | cytosol | 2.7.8.- | SA32_RS21610 | -
TECA5SI15: isopentadecanoyl-lipoteichoic acid synthesis (n=24), linked, N-acetylglucosamine substituted | Isopentadecanoyllipoteichoic acid (n=24), linked, unsubstituted + 24 UDP-N-acetyl-alpha-D-glucosamine(2-) <=> 24 H+ + Isopentadecanoyllipoteichoic acid (n=24), linked, N-acetyl-D-glucosamine + 24 UDP | cytosol | 2.7.8.- | SA32_RS21610 | -
TECA5SI16: isohexadecanoyl-lipoteichoic acid synthesis (n=24), linked, N-acetylglucosamine substituted | Isohexadecanoyllipoteichoic acid (n=24), linked, unsubstituted + 24 UDP-N-acetyl-alpha-D-glucosamine(2-) <=> 24 H+ + Isohexadecanoyllipoteichoic acid (n=24), linked, N-acetyl-D-glucosamine + 24 UDP | cytosol | 2.7.8.- | SA32_RS21610 | -
TECA5SI17: isoheptadecanoyl-lipoteichoic acid synthesis (n=24), linked, N-acetylglucosamine substituted | Isoheptadecanoyllipoteichoic acid (n=24), linked, unsubstituted + 24 UDP-N-acetyl-alpha-D-glucosamine(2-) <=> 24 H+ + Isoheptadecanoyllipoteichoic acid (n=24), linked, N-acetyl-D-glucosamine + 24 UDP | cytosol | 2.7.8.- | SA32_RS21610 | -
UAPGR: UDP-N-acetylenolpyruvoylglucosamine reductase | H+ + NADPH + UDP-N-acetyl-3-O-(1-carboxyvinyl)-D-glucosamine => NADP+ + UDP-N-acetylmuramate | cytosol | 1.1.1.158 | WP_000149799.1 or SA32_RS10350 | -
UAMAS: UDP-N-acetylmuramoyl-L-alanine synthetase | L-alanine + ATP + UDP-N-acetylmuramate => ADP + H+ + phosphate + UDP-N-acetylmuramoyl-L-alanine | cytosol | 6.3.2.8 | SA32_RS08110 or (WP_000167226.1 or WP_000919206.1) | -
UAMAGS: UDP-N-acetylmuramoyl-L-alanyl-D-glutamate synthetase | ATP + D-Glutamate + UDP-N-acetylmuramoyl-L-alanine => ADP + H+ + phosphate + UDP-N-acetylmuramoyl-L-alanyl-D-glutamate | cytosol | 6.3.2.9 | SA32_RS08095 | -
AMAGLL: UDP-N-acetylmuramoyl-L-alanyl-D-glutamate:L-lysine ligase | ATP + L-lysine + UDP-N-acetylmuramoyl-L-alanyl-D-glutamate <=> ADP + H+ + phosphate + UDP-N-acetylmuramoyl-L-alanyl-alpha-D-glutamyl-L-lysine | cytosol | - | SA32_RS07585 or WP_006692600.1 | -
UAAGDS: UDP-N-acetylmuramoyl-L-alanyl-D-glutamyl-meso-2,6-diaminopimelate synthetase | meso-2,6-Diaminoheptanedioate + ATP + UDP-N-acetylmuramoyl-L-alanyl-D-glutamate => ADP + H+ + phosphate + UDP-N-acetylmuramoyl-L-alanyl-D-gamma-glutamyl-meso-2,6-diaminopimelate | cytosol | 6.3.2.13 | SA32_RS08080 | -
UGMDDS: UDP-N-acetylmuramoyl-L-alanyl-D-glutamyl-meso-2,6-diaminopimeloyl-D-alanyl-D-alanine synthetase | D-Alanyl-D-alanine + ATP + UDP-N-acetylmuramoyl-L-alanyl-D-gamma-glutamyl-meso-2,6-diaminopimelate => ADP + H+ + phosphate + UDP-N-acetylmuramoyl-L-alanyl-D-glutamyl-meso-2,6-diaminopimeloyl-D-alanyl-D-alanine | cytosol | 6.3.2.15 | - | -
PAPPT3: phospho-N-acetylmuramoyl-pentapeptide-transferase (meso-2,6-diaminopimelate) | Undecaprenyl phosphate + UDP-N-acetylmuramoyl-L-alanyl-D-glutamyl-meso-2,6-diaminopimeloyl-D-alanyl-D-alanine => Undecaprenyl-diphospho-N-acetylmuramoyl-L-alanyl-D-glutamyl-meso-2,6-diaminopimeloyl-D-alanyl-D-alanine + UMP | cytosol | 2.7.8.13 | WP_000964138.1 or SA32_RS08090 | -
UAGPT3: UDP-N-acetylglucosamine-N-acetylmuramyl-(pentapeptide)pyrophosphoryl-undecaprenol N-acetylglucosamine transferase | UDP-N-acetyl-alpha-D-glucosamine(2-) + Undecaprenyl-diphospho-N-acetylmuramoyl-L-alanyl-D-glutamyl-meso-2,6-diaminopimeloyl-D-alanyl-D-alanine => H+ + Undecaprenyl-diphospho-N-acetylmuramoyl-(N-acetylglucosamine)-L-ala-D-glu-meso-2,6-diaminopimeloyl-D-ala-D-ala + UDP | cytosol | 2.4.1.227 | WP_000016613.1 or SA32_RS08105 | -
GLNSP3: glutamine synthetase (uaagmda) | ATP + Ammonium + Undecaprenyl-diphospho-N-acetylmuramoyl-(N-acetylglucosamine)-L-ala-D-glu-meso-2,6-diaminopimeloyl-D-ala-D-ala => ADP + H+ + phosphate + Undecaprenyl-diphospho-N-acetylmuramoyl-(N-acetylglucosamine)-L-alanyl-D-glutaminyl-meso-2,6-diaminopimeloyl-D-alanyl-D-alanine | cytosol | 6.3.1.2 | SA32_RS18020 | -
PEPGLY: Peptidoglycan subunit synthesis | Peptidoglycan polymer (n-1 subunits) + H+ + Undecaprenyl-diphospho-N-acetylmuramoyl-(N-acetylglucosamine)-L-ala-D-glu-meso-2,6-diaminopimeloyl-D-ala-D-ala => Peptidoglycan polymer (n subunits) + CO2 + Undecaprenyl diphosphate | cytosol | - | SA32_RS28485 or SA32_RS23300 | -
UDCPDP: undecaprenyl-diphosphatase | H2O + Undecaprenyl diphosphate => H+ + phosphate + Undecaprenyl phosphate | cytosol | 3.6.1.27 | SA32_RS23620 or WP_001747665.1 or WP_001281933.1 | -
ACGAMT: UDP-N-acetylglucosamine:undecaprenylphosphate N-acetylglucosamine -1-phosphate transferase | UDP-N-acetyl-alpha-D-glucosamine(2-) + Undecaprenyl phosphate => UMP + Undecaprenyl diphospho N-acetyl-glucosamine | cytosol | 2.7.8.33 | SA32_RS21610 | -
PAPPT2: phospho-N-acetylmuramoyl-pentapeptide-transferase (gamma-glutamate) | UDP-N-acetylmuramoyl-L-alanyl-gamma-D-glutamyl-L-lysyl-D-alanyl-D-alanine + Undecaprenyl phosphate => Undecaprenyl-diphospho-N-acetylmuramoyl-L-alanyl-gamma-D-glutamyl-L-lysyl-D-alanyl-D-alanine + UMP | cytosol | 2.7.8.13 | WP_000964138.1 or SA32_RS08090 | -
UAGPT2: UDP-N-acetylglucosamine-N-acetylmuramyl-(pentapeptide)pyrophosphoryl-undecaprenol N-acetylglucosamine transferase | Undecaprenyl-diphospho-N-acetylmuramoyl-L-alanyl-gamma-D-glutamyl-L-lysyl-D-alanyl-D-alanine + UDP-N-acetyl-alpha-D-glucosamine(2-) => H+ + Undecaprenyl-diphospho-N-acetylmuramoyl-(N-acetylglucosamine)-L-alanyl-gamma-D-glutamyl-L-lysyl-D-alanyl-D-alanine + UDP | cytosol | 2.4.1.227 | WP_000016613.1 or SA32_RS08105 | -
GLNSP2: glutamine synthetase (uaaGgla) | ATP + Ammonium + Undecaprenyl-diphospho-N-acetylmuramoyl-(N-acetylglucosamine)-L-alanyl-gamma-D-glutamyl-L-lysyl-D-alanyl-D-alanine => ADP + H+ + phosphate + Undecaprenyl-diphospho-N-acetylmuramoyl-(N-acetylglucosamine)-L-alanyl-D-isoglutaminyl-L-lysyl-D-alanyl-D-alanine | cytosol | 6.3.1.2 | SA32_RS18020 | -
UDCPDPS: Undecaprenyl diphosphate synthase | Farnesyl diphosphate + 8 Isopentenyl diphosphate => 8 Diphosphate + Undecaprenyl diphosphate | cytosol | 2.5.1.31 | SA32_RS27065 | -
URFGTT | 2-Octaprenyl-6-methoxy-1,4-benzoquinone + S-Adenosyl-L-methionine => 2-Octaprenyl-3-methyl-6-methoxy-1,4-benzoquinone + S-Adenosyl-L-homocysteine + H+ | cytosol | 2.1.1.- | 1265646.3.3267_13.peg | -

Genes: SA32_RS21610, SA32_RS07585, WP_006692600.1, SA32_RS08090, WP_000964138.1, SA32_RS25060, WP_000769990.1, WP_000372344.1, SA32_RS25055, WP_000423763.1, SA32_RS15600, SA32_RS22580, SA32_RS16485, 1265646.3.3324_5_4.peg, SA32_RS18020, SA32_RS18795, WP_001272784.1, SA32_RS15800, SA32_RS23610, SA32_RS28485, SA32_RS23300, 1265646.3.598_3.peg, SA32_RS21640, SA32_RS21645, SA32_RS16140, WP_001747576.1, SA32_RS08080, WP_000016613.1, SA32_RS08105, SA32_RS08095, SA32_RS08110, WP_000167226.1, WP_000919206.1, WP_000149799.1, SA32_RS10350, SA32_RS23620, WP_001747665.1, WP_001281933.1, SA32_RS27065, 1265646.3.3267_13.peg